Ribosome - Burkholderia ambifaria MC40-6
KEGG pathway bac03010
Organism: Burkholderia ambifaria MC40-6 (Prokaryotes > Bacteria > Betaproteobacteria > Burkholderia)
Derived from the reference map by orthology, which does not show that the pathway is active here.
Class: Genetic Information Processing > Translation

[Genes]
- BamMC406_0927: ribosomal protein S1 [K02945]
- BamMC406_1921: ribosomal protein S2 [K02967]
- BamMC406_0282: ribosomal protein S3 [K02982]
- BamMC406_0301: ribosomal protein S4 [K02986]
- BamMC406_0293: ribosomal protein S5 [K02988]
- BamMC406_1783: ribosomal protein S6 [K02990]
- BamMC406_0272: ribosomal protein S7 [K02992]
- BamMC406_0290: ribosomal protein S8 [K02994]
- BamMC406_0600: ribosomal protein S9 [K02996]
- BamMC406_0275: ribosomal protein S10 [K02946]
- BamMC406_0300: ribosomal protein S11 [K02948]
- BamMC406_0271: ribosomal protein S12 [K02950]
- BamMC406_0299: ribosomal protein S13 [K02952]
- BamMC406_0289: ribosomal protein S14 [K02954]
- BamMC406_2171: ribosomal protein S15 [K02956]
- BamMC406_0949: ribosomal protein S16 [K02959]
- BamMC406_0285: ribosomal protein S17 [K02961]
- BamMC406_1781: ribosomal protein S18 [K02963]
- BamMC406_0280: ribosomal protein S19 [K02965]
- BamMC406_2470: ribosomal protein S20 [K02968]
- BamMC406_0170: ribosomal protein S21 [K02970]
- BamMC406_5585: ribosomal protein S21 [K02970]
- BamMC406_3780: ribosomal protein S21 [K02970]
- BamMC406_0265: ribosomal protein L1 [K02863]
- BamMC406_0279: ribosomal protein L2 [K02886]
- BamMC406_0276: ribosomal protein L3 [K02906]
- BamMC406_0277: ribosomal protein L4/L1e [K02926]
- BamMC406_0288: ribosomal protein L5 [K02931]
- BamMC406_0291: ribosomal protein L6 [K02933]
- BamMC406_0267: ribosomal protein L7/L12 [K02935]
- BamMC406_1780: ribosomal protein L9 [K02939]
- BamMC406_0266: ribosomal protein L10 [K02864]
- BamMC406_0264: ribosomal protein L11 [K02867]
- BamMC406_0599: ribosomal protein L13 [K02871]
- BamMC406_0286: ribosomal protein L14 [K02874]
- BamMC406_0295: ribosomal protein L15 [K02876]
- BamMC406_0283: ribosomal protein L16 [K02878]
- BamMC406_0303: ribosomal protein L17 [K02879]
- BamMC406_0292: ribosomal protein L18 [K02881]
- BamMC406_0952: ribosomal protein L19 [K02884]
- BamMC406_1402: ribosomal protein L20 [K02887]
- BamMC406_0509: ribosomal protein L21 [K02888]
- BamMC406_0281: ribosomal protein L22 [K02890]
- BamMC406_0278: Ribosomal protein L25/L23 [K02892]
- BamMC406_0287: ribosomal protein L24 [K02895]
- BamMC406_2721: ribosomal 5S rRNA E-loop binding protein Ctc/L25/TL5 [K02897]
- BamMC406_0510: ribosomal protein L27 [K02899]
- BamMC406_2420: ribosomal protein L28 [K02902]
- BamMC406_0284: ribosomal protein L29 [K02904]
- BamMC406_0294: ribosomal protein L30 [K02907]
- BamMC406_1744: ribosomal protein L31 [K02909]
- BamMC406_0999: ribosomal protein L32 [K02911]
- BamMC406_2421: ribosomal protein L33 [K02913]
- BamMC406_3102: ribosomal protein L34 [K02914]
- BamMC406_1401: ribosomal protein L35 [K02916]
- BamMC406_0298: ribosomal protein L36 [K02919]
- BamMC406_R0003: 16S ribosomal RNA [K01977]
- BamMC406_R0085: 16S ribosomal RNA [K01977]
- BamMC406_R0090: 16S ribosomal RNA [K01977]
- BamMC406_R0007: 16S ribosomal RNA [K01977]
- BamMC406_R0017: 16S ribosomal RNA [K01977]
- BamMC406_R0067: 16S ribosomal RNA [K01977]
- BamMC406_R0087: 23S ribosomal RNA [K01980]
- BamMC406_R0010: 23S ribosomal RNA [K01980]
- BamMC406_R0020: 23S ribosomal RNA [K01980]
- BamMC406_R0064: 23S ribosomal RNA [K01980]
- BamMC406_R0002: 23S ribosomal RNA [K01980]
- BamMC406_R0082: 23S ribosomal RNA [K01980]
- BamMC406_R0001: 5S ribosomal RNA [K01985]
- BamMC406_R0021: 5S ribosomal RNA [K01985]
- BamMC406_R0011: 5S ribosomal RNA [K01985]
- BamMC406_R0063: 5S ribosomal RNA [K01985]
- BamMC406_R0081: 5S ribosomal RNA [K01985]
- BamMC406_R0086: 5S ribosomal RNA [K01985]
